One subsystem of 1965625.0 (lanl/friendlyNets), a genome-scale metabolic model of Olsenella sp. An290: 4 reactions and 4 genes.
The model file names no subsystems; reactions are grouped by the subsystem or pathway that their identifiers have in BiGG, VMH, KEGG or MetaCyc, so a group may be only a fragment of its pathway.

reaction | equation | compartment | EC | gene rule | PMID
(R)-Glycerate:NAD+ oxidoreductase | NAD + Glycerate <-> Tartronate semialdehyde + NADH + H+ | cytosol | 1.1.1.60 | WP_255375246.1 | -
(R)-Glycerate:NADP+ oxidoreductase | NADP + Glycerate <-> NADPH + H+ + Tartronate semialdehyde | cytosol | 1.1.1.60 | WP_255375246.1 | -
4-hydroxy-2-oxoglutarate glyoxylate-lyase (pyruvate-forming) | 4-Hydroxy-2-oxoglutarate <-> Glyoxalate + Pyruvate | cytosol | 4.1.3.16, 4.1.3.42 | WP_087322680.1 and WP_087322680.1 | -
2-Phosphoglycolate phosphohydrolase | 2-Phosphoglycolate + H2O -> Glycolate + Phosphate | cytosol | 3.1.3.18 | WP_087321915.1 or WP_087322326.1 | -

Subsystem: Glyoxylate and dicarboxylate metabolism